One subsystem of KBase model GCF_000055785.1, a genome-scale metabolic model of Chromohalobacter israelensis DSM 3043: 8 reactions and 7 genes.
The model file names no subsystems; reactions are grouped by the subsystem or pathway that their identifiers have in BiGG, VMH, KEGG or MetaCyc, so a group may be only a fragment of its pathway.

- NAD + 2-methyl-3-hydroxy-butyryl-CoA <=> NADH + H+ + 2-Methylacetoacetyl-CoA in the cytosol. (2S,3S)-3-hydroxy-2-methylbutanoyl-CoA:NAD+ oxidoreductase (EC 1.1.1.178, 1.1.1.35), encoded by CSAL_RS16075 and fadB.
- Acetyl-CoA + Propionyl-CoA <=> CoA + 2-Methylacetoacetyl-CoA in the cytosol. acetyl-CoA:propanoyl-CoA 2-C-acetyltransferase (EC 2.3.1.16, 2.3.1.9), encoded by fadA and CSAL_RS15535.
- 2-Oxoglutarate + L-Isoleucine <=> L-Glutamate + 3MOP in the cytosol. L-Isoleucine:2-oxoglutarate aminotransferase (EC 2.6.1.42), encoded by CSAL_RS14760.
- 2-Oxoglutarate + L-Valine <=> L-Glutamate + 3-Methyl-2-oxobutanoate in the cytosol. L-Valine:2-oxoglutarate aminotransferase (EC 2.6.1.42, 2.6.1.6), encoded by CSAL_RS14760.
- 2-Oxoglutarate + L-Leucine <=> L-Glutamate + 4MOP in the cytosol. L-Leucine:2-oxoglutarate aminotransferase (EC 2.6.1.42, 2.6.1.6, 2.6.1.67), encoded by CSAL_RS14760.
- H2O + Methacrylyl-CoA <=> (S)-3-Hydroxyisobutyryl-CoA in the cytosol. (S)-3-Hydroxyisobutyryl-CoA hydro-lyase (EC 4.2.1.17), encoded by CSAL_RS16155 and fadB.
- 2-methyl-3-hydroxy-butyryl-CoA <=> H2O + Tiglyl-CoA in the cytosol. (2S,3S)-3-Hydroxy-2-methylbutanoyl-CoA hydro-liase (EC 4.2.1.17), encoded by CSAL_RS16155 and fadB.
- L-Alanine + 3-Oxo-2-methylpropanoate <=> Pyruvate + L-3-Amino-isobutyrate in the cytosol. L-Alanine:3-oxopropanoate aminotransferase (EC 2.6.1.18), encoded by aptA.

Subsystem: Valine, leucine and isoleucine degradation